MetaCyc:3,8-divinyl-chlorophyllide a biosynthesis I (aerobic, light-dependent) in an organism or community that the file does not name
Subsystem of Model Exported from COBRA Toolbox (emilpaulitz/PCM), a genome-scale metabolic model of an organism or community that the file does not name. It holds 4 reactions and 9 genes.

1. uroporphyrinogen III decarboxylase d0, EC 4.1.1.37
   4 H+, proton + Uroporphyrinogen_III → 4 CO2, carbon dioxide + Coproporphyrinogen_III  (chloroplast)
   Genes: LOC104448542 or LOC104454453 or lcl_NC_052618.1_prot_XP_010067599.2_3488

2. coproporphyrinogen III oxidase d0, EC 1.3.3.3
   O2, oxygen + 2 H+, proton + Coproporphyrinogen_III → 2 H2O, water + 2 CO2, carbon dioxide + Protoporphyrinogen_IX  (chloroplast)
   Genes: LOC104425176 or lcl_NC_052622.1_prot_XP_010036085.1_1414

3. protoporphyrinogen-IX:oxygen oxidoreductase, EC 1.3.3.4
   3 O2, oxygen + Protoporphyrinogen_IX → 3 Hydrogen peroxide + Protoporphyrin  (chloroplast)
   Genes: LOC104424614 or lcl_NC_052613.1_prot_XP_039163464.1_2651

4. magnesium-protoporphyrin IX monomethyl ester (oxidative) cyclase, EC 1.14.13.81
   NADPH + O2, oxygen + H+, proton + 13(1)-Hydroxy-magnesium-protoporphyrin IX 13-monomethyl ester → 2 H2O, water + NADP+ + 13(1)-Oxo-magnesium-protoporphyrin IX 13-monomethyl ester  (chloroplast)
   Genes: LOC104443639 or lcl_NC_052612.1_prot_XP_010055439.2_2778

Genes: LOC104424614, lcl_NC_052613.1_prot_XP_039163464.1_2651, LOC104448542, LOC104454453, lcl_NC_052618.1_prot_XP_010067599.2_3488, LOC104425176, lcl_NC_052622.1_prot_XP_010036085.1_1414, LOC104443639, lcl_NC_052612.1_prot_XP_010055439.2_2778